Lysine degradation - Escherichia coli O103:H2 12009 (EHEC)
KEGG pathway eoh00310
Organism: Escherichia coli O103:H2 12009 (EHEC) (Prokaryotes > Bacteria > Enterobacteria > Escherichia)
Derived from the reference map by orthology, which does not show that the pathway is active here.
Class: Metabolism > Amino acid metabolism

Lysine degradation, bacteria, L-lysine => succinate (module M00956, complete in this genome):
Step 1: L-Lysine => Cadaverine. L-Lysine <=> Cadaverine + CO2 (R00462, EC 4.1.1.18). Catalysed by lysine decarboxylase: cadA (ECO103_4883), ldcC (ECO103_0184).
Step 2: Cadaverine => 5-Aminopentanal. Cadaverine + 2-Oxoglutarate <=> 5-Aminopentanal + L-Glutamate (R12214, EC 2.6.1.82). Catalysed by putrescine aminotransferase: ygjG (ECO103_3818).
Step 3: 5-Aminopentanal => 5-Aminopentanoate. 5-Aminopentanal + NAD+ + H2O <=> 5-Aminopentanoate + NADH + H+ (R12215, EC 1.2.1.19). Catalysed by aminobutyraldehyde dehydrogenase: ydcW (ECO103_1574).
Step 4: 5-Aminopentanoate <=> 5-Oxopentanoate. 5-Aminopentanoate + 2-Oxoglutarate <=> 5-Oxopentanoate + L-Glutamate (R02274, EC 2.6.1.48). Catalysed by 4-aminobutyrate aminotransferase / (S)-3-amino-2-methylpropionate transaminase / 5-aminovalerate transaminase: gabT (ECO103_3203).
Step 5: 5-Oxopentanoate <=> Glutarate. 5-Oxopentanoate + NAD+ + H2O <=> Glutarate + NADH + H+ (R02401, EC 1.2.1.20). Catalysed by succinate-semialdehyde dehydrogenase / glutarate-semialdehyde dehydrogenase: gabD (ECO103_3202).
Step 6: Glutarate + 2-Oxoglutarate => (S)-2-Hydroxyglutarate + Succinate. Glutarate + 2-Oxoglutarate + Oxygen <=> (S)-2-Hydroxyglutarate + Succinate + CO2 (R12216, EC 1.14.11.64). Catalysed by glutarate dioxygenase: csiD (ECO103_3200).
Step 7: (S)-2-Hydroxyglutarate => 2-Oxoglutarate. (S)-2-Hydroxyglutarate + Quinone <=> 2-Oxoglutarate + Hydroquinone (R12217, EC 1.1.5.13). Catalysed by (S)-2-hydroxyglutarate dehydrogenase: ihgO (ECO103_3201).

Lysine degradation, bacteria, L-lysine => glutarate => succinate/acetyl-CoA (module M00957, partly present):
Step 1: L-Lysine => 5-Aminopentanamide. Reaction R00449. No gene is listed for this step.
Step 2: 5-Aminopentanamide => 5-Aminopentanoate. Reaction R02273. No gene is listed for this step.
Step 3: 5-Aminopentanoate <=> 5-Oxopentanoate. Reaction R02274 (gabT), as in step 4 of module M00956.
Step 4: 5-Oxopentanoate <=> Glutarate. Reaction R02401 (gabD), as in step 5 of module M00956.
Step 5: Glutarate + 2-Oxoglutarate => (S)-2-Hydroxyglutarate + Succinate. Reaction R12216 (csiD), as in step 6 of module M00956.
Step 6: (S)-2-Hydroxyglutarate => 2-Oxoglutarate. Reaction R12217 (ihgO), as in step 7 of module M00956.
Step 7: From the product of step 4: Glutarate => Glutaryl-CoA. Reaction R13035. No gene is listed for this step.
Step 8: Glutaryl-CoA => Crotonoyl-CoA. Reaction R02488. No gene is listed for this step.
Step 9: Crotonoyl-CoA => (S)-3-Hydroxybutanoyl-CoA. (S)-3-Hydroxybutanoyl-CoA <=> Crotonoyl-CoA + H2O (R03026, EC 4.2.1.17). Catalysed by enoyl-CoA hydratase: paaF (ECO103_1530); 3-hydroxyacyl-CoA dehydrogenase / enoyl-CoA hydratase / 3-hydroxybutyryl-CoA epimerase: yfcX (ECO103_2805); 3-hydroxyacyl-CoA dehydrogenase / enoyl-CoA hydratase / 3-hydroxybutyryl-CoA epimerase / enoyl-CoA isomerase: fadB (ECO103_4319).
Step 10: (S)-3-Hydroxybutanoyl-CoA <=> Acetoacetyl-CoA. (S)-3-Hydroxybutanoyl-CoA + NAD+ <=> Acetoacetyl-CoA + NADH + H+ (R01975, EC 1.1.1.35). Catalysed by 3-hydroxyacyl-CoA dehydrogenase / enoyl-CoA hydratase / 3-hydroxybutyryl-CoA epimerase: yfcX; 3-hydroxyacyl-CoA dehydrogenase / enoyl-CoA hydratase / 3-hydroxybutyryl-CoA epimerase / enoyl-CoA isomerase: fadB.
Step 11: Acetoacetyl-CoA => Acetyl-CoA. 2 Acetyl-CoA <=> CoA + Acetoacetyl-CoA (R00238, EC 2.3.1.9). Catalysed by acetyl-CoA C-acetyltransferase: yqeF (ECO103_3404).

Further reactions:
  L-Lysine <=> D-Lysine (R00460, EC 5.1.1.10). Catalysed by amino-acid racemase: ygeA (ECO103_3400).
  2-Oxoadipate => (R)-2-Hydroxyglutarate. 2-Oxoadipate + Oxygen <=> (R)-2-Hydroxyglutarate + CO2 (R13011, EC 1.13.11.93). Catalysed by 2-oxoadipate dioxygenase/decarboxylase: ydcJ (ECO103_1555).
  (R)-2-Hydroxyglutarate <=> 2-Oxoglutarate (R13036, EC 1.1.-.-). Catalysed by (R)-2-hydroxyglutarate dehydrogenase: ydiJ (ECO103_1830).
  [Dihydrolipoyllysine-residue succinyltransferase] S-glutaryldihydrolipoyllysine => Glutaryl-CoA. Glutaryl-CoA + Enzyme N6-(dihydrolipoyl)lysine <=> CoA + [Dihydrolipoyllysine-residue succinyltransferase] S-glutaryldihydrolipoyllysine (R02571, EC 2.3.1.61). Catalysed by 2-oxoglutarate dehydrogenase E2 component (dihydrolipoamide succinyltransferase): sucB (ECO103_0720).
  Enzyme N6-(dihydrolipoyl)lysine => Enzyme N6-(lipoyl)lysine. Enzyme N6-(dihydrolipoyl)lysine + NAD+ <=> Enzyme N6-(lipoyl)lysine + NADH + H+ (R07618, EC 1.8.1.4). Catalysed by dihydrolipoyl dehydrogenase: lpd (ECO103_0116).

Modules complete in this genome:
  Lysine degradation, bacteria, L-lysine => succinate (M00956)
